P. pastoris model iMT1026 v3 (ymorningrock/ferulic-acid-tolerance): Sugar alcohol and other sugar metabolism
Organism: Komagataella phaffii GS115
11 reactions and 8 genes.

1. xylose reductase (XYLR), EC 1.1.1.21
   H+ + NADPH + D-Xylose -> NADP + Xylitol  (cytosol)
   Genes: PAS_chr2-1_0573 or PAS_chr3_0744

2. xylitol dehydrogenase (D-xyulose-forming) (XYLTD_D), EC 1.1.1.9
   NAD+ + Xylitol -> H+ + NADH + D-Xylulose  (cytosol)

3. xylulokinase (XYLK), EC 2.7.1.17
   ATP + D-Xylulose -> H+ + ADP + D-Xylulose 5-phosphate  (cytosol)
   Genes: PAS_chr1-1_0280

4. Ribulose 5-phosphatase (RU5PP), EC 3.1.3.23
   H2O + D-Ribulose 5-phosphate -> Phosphate + D-ribulose  (cytosol)

5. D-arabitol dehydrogenase (D-ribulose-forming) (DABTDHR), EC 1.1.1.11
   H+ + NADPH + D-ribulose -> NADP + D-Arabitol  (cytosol)
   Genes: PAS_chr4_0433

6. D-ribulokinase (RBK_D), EC 2.7.1.47
   H+ + ADP + D-Ribulose 5-phosphate <-> ATP + D-ribulose  (cytosol)

7. D-arabitol dehydrogenase (D-ribulose-forming) (DABTDEH), EC 1.1.1.250
   H+ + NADH + D-ribulose -> NAD+ + D-Arabitol  (cytosol) Closed in the default model.

8. L-rhamnose dehydrogenase (RMNDH)
   NAD+ + L-rhamnose <-> H+ + NADH + L-rhamnono-1,4-lactone  (cytosol)
   Genes: PAS_chr4_0338

9. L-rhamnonic acid lactonase (RHAMLAC)
   H2O + L-rhamnono-1,4-lactone <-> H+ + L-rhamnonate  (cytosol)
   Genes: PAS_chr4_0339

10. L-rhamnonate dehydratase (RHAMDH)
   L-rhamnonate -> H2O + 2-keto-3-deoxy-L-rhamnonate  (cytosol)
   Genes: PAS_chr1-4_0075

11. 2-keto-3-deoxy-L-rhamnonate aldolase (KDRALD), EC 1.1.1.173
   2-keto-3-deoxy-L-rhamnonate -> Pyruvate + L-Lactaldehyde  (cytosol)
   Genes: PAS_chr4_0341

Genes: PAS_chr2-1_0573, PAS_chr3_0744, PAS_chr1-1_0280, PAS_chr4_0433, PAS_chr4_0338, PAS_chr4_0339, PAS_chr1-4_0075, PAS_chr4_0341